Streptomycin biosynthesis in Sellimonas intestinalis == Drancourtella massiliensis (metagenomic species pangenome msp_0274)
Subsystem of Gut microbiome atlas model msp_0274, a genome-scale metabolic model of Sellimonas intestinalis == Drancourtella massiliensis (metagenomic species pangenome msp_0274). It holds 7 reactions.
The model file names no subsystems; reactions are grouped by the subsystem or pathway that their identifiers have in BiGG, VMH, KEGG or MetaCyc, so a group may be only a fragment of its pathway.

1. ATP:D-glucose 6-phosphotransferase, EC 2.7.1.1, 2.7.1.2
   ATP + D-Glucose → ADP + D-glucose-6-phosphate  (cytosol)

2. myo-Inositol:NAD+ 2-oxidoreductase, EC 1.1.1.18
   NADH + H+ + 2-Inosose → NAD + L-Inositol  (cytosol)

3. 1D-myo-Inositol 3-phosphate phosphahydrolase, EC 3.1.3.25
   H2O + Inositol 3-phosphate → Phosphate + H+ + L-Inositol  (cytosol)

4. dTTP:alpha-D-glucose-1-phosphate thymidylyltransferase, EC 2.7.7.24, 2.7.7.33
   Glucose-1-phosphate + TTP ⇌ PPi + dTDPglucose  (cytosol)

5. dTDPglucose 4,6-hydro-lyase, EC 4.2.1.46
   dTDPglucose → H2O + dTDP-4-oxo-6-deoxy-D-glucose  (cytosol)

6. dTDP-4-dehydro-6-deoxy-D-glucose 3,5-epimerase, EC 5.1.3.13
   dTDP-4-oxo-6-deoxy-D-glucose ⇌ dTDP-4-oxo-L-rhamnose  (cytosol)

7. dTDP-6-deoxy-L-mannose:NADP+ 4-oxidoreductase, EC 1.1.1.133
   NADPH + H+ + dTDP-4-oxo-L-rhamnose → NADP + dTDP-rhamnose  (cytosol)